Cardiolipin Biosynthesis CL(a-13:0/17:0/18:2(9Z,11Z)/18:2(9Z,11Z)) (SMP0224238)

Organism: Homo sapiens
Category: Metabolite Pathway / Metabolic

Description:
Cardiolipin (CL) is an important component of the inner mitochondrial membrane where it constitutes about 20% of the total lipid composition. It is essential for the optimal function of numerous enzymes that are involved in mitochondrial energy metabolism (Wikipedia). Cardiolipin biosynthesis occurs mainly in the mitochondria, but there also exists an alternative synthesis route for CDP-diacylglycerol that takes place in the endoplasmic reticulum. This second route may supplement this pathway. All membrane-localized enzymes are coloured dark green in the image. First, dihydroxyacetone phosphate (or glycerone phosphate) from glycolysis is used by the cytosolic enzyme glycerol-3-phosphate dehydrogenase [NAD(+)] to synthesize sn-glycerol 3-phosphate. Second, the mitochondrial outer membrane enzyme glycerol-3-phosphate acyltransferase esterifies an acyl-group to the sn-1 position of sn-glycerol 3-phosphate to form 1-acyl-sn-glycerol 3-phosphate (lysophosphatidic acid or LPA). Third, the enzyme 1-acyl-sn-glycerol-3-phosphate acyltransferase converts LPA into phosphatidic acid (PA or 1,2-diacyl-sn-glycerol 3-phosphate) by esterifying an acyl-group to the sn-2 position of the glycerol backbone. PA is then transferred to the inner mitochondrial membrane to continue cardiolipin synthesis. Fourth, magnesium-dependent phosphatidate cytidylyltransferase catalyzes the conversion of PA into CDP-diacylglycerol. Fifth, CDP-diacylglycerol--glycerol-3-phosphate 3-phosphatidyltransferase synthesizes phosphatidylglycerophosphate (PGP). Sixth, phosphatidylglycerophosphatase and protein-tyrosine phosphatase dephosphorylates PGP to form phosphatidylglycerol (PG). Last, cardiolipin synthase catalyzes the synthesis of cardiolipin by transferring a phosphatidyl group from a second CDP-diacylglycerol to PG. It requires a divalent metal cation cofactor.

Proteins:
Glycerol-3-phosphate dehydrogenase [NAD(+)], cytoplasmic (GPD1, P21695); 1-Acyl-sn-glycerol-3-phosphate acyltransferase epsilon (AGPAT5, Q9NUQ2); Phosphatidate cytidylyltransferase 2 (CDS2, O95674); CDP-diacylglycerol--glycerol-3-phosphate 3-phosphatidyltransferase, mitochondrial (PGS1, Q32NB8); Phosphatidylglycerophosphatase and protein-tyrosine phosphatase 1 (PTPMT1, Q8WUK0); Cardiolipin synthase (CRLS1, Q9UJA2); Glycerol-3-phosphate acyltransferase

Genes in the diagram:
GPAM

Metabolites:
Anteisotridecanoyl-CoA; CDP-DG(18:2(9Z,11Z)/18:2(9Z,11Z)); Coenzyme A; Cytidine monophosphate; Cytidine triphosphate; Dihydroxyacetone phosphate; Glycerol 3-phosphate; Heptadecanoyl-CoA; Hydrogen Ion; LysoPA(a-13:0/0:0); NAD; NADH; PG(16:0/16:0); Phosphate; Pyrophosphate; Water

Reactions among these elements:
1. Dihydroxyacetone phosphate + NADH => Glycerol 3-phosphate + NAD; enzyme: Glycerol-3-phosphate dehydrogenase [NAD(+)], cytoplasmic (GPD1)
2. Anteisotridecanoyl-CoA + Glycerol 3-phosphate => Coenzyme A + LysoPA(a-13:0/0:0); enzyme: Glycerol-3-phosphate acyltransferase (GPAM)

References:
PMID 16678169, PMID 21173190, PMID 22409430, PMID 18238778, PMID 24549054, PMID 7772607, PMID 14702039, PMID 17974005